mRNA capping I in an organism or community that the file does not name
Subsystem of gapseq_com (YunliEricHsieh/IMIC), a genome-scale metabolic model of an organism or community that the file does not name. It holds 4 reactions and 4 genes.
The model file names no subsystems; reactions are grouped by the subsystem or pathway that their identifiers have in BiGG, VMH, KEGG or MetaCyc, so a group may be only a fragment of its pathway.

1. S-Adenosyl-L-methionine:mRNA (guanine-N7-)-methyltransferase
   S-Adenosyl-L-methionine-c0 + G(5')pppR-RNA-c0 => S-Adenosyl-homocysteine-c0 + m7G(5')pppR-RNA-c0  (c 8)
   Genes: HLX50_02090

2. S-Adenosyl-L-methionine:mRNA (guanine-N7-)-methyltransferase
   S-Adenosyl-homocysteine-c0 + m7G(5')pppR-RNA-c0 => S-Adenosyl-L-methionine-c0 + G(5')pppR-RNA-c0  (c 8)
   Genes: HLX50_12035

3. GTP:mRNA guanylyltransferase
   H+-c0 + PPi-c0 + G(5')pppR-RNA-c0 => GTP-c0 + (5')ppPur-mRNA-c0  (c 8)
   Genes: HLX50_10105

4. GTP:mRNA guanylyltransferase
   GTP-c0 + (5')ppPur-mRNA-c0 => H+-c0 + PPi-c0 + G(5')pppR-RNA-c0  (c 8)
   Genes: HLX50_05055

Genes: HLX50_02090, HLX50_05055, HLX50_12035, HLX50_10105